Path2Models BMID000000141607: Glycerolipid metabolism
Organism: Helicobacter pylori (strain Shi470)
5 reactions and 8 genes.
The model assigns no subsystems; reactions are grouped by the KEGG pathway of their KEGG reaction, so a group may be only a fragment of its pathway. Arrows are two-way because the pipeline did not curate directions.

reaction | equation | compartment | EC | gene rule | PMID
acyl-CoA:1-acyl-sn-glycerol-3-phosphate 2-O-acyltransferase | a 1,2-diacylglycerol-3-phosphate + CoA ⇌ 1-acyl-sn-glycerol 3-phosphate + acyl-CoA | intracellular | 2.3.1.51 | HPSH_06975 or MetaCyc_GHHZ_1392_MONOMER | -
acyl-CoA:sn-glycerol-3-phosphate 1-O-acyltransferase | CoA + 1-acyl-sn-glycerol 3-phosphate ⇌ acyl-CoA + sn-glycerol 3-phosphate(2-) | intracellular | 2.3.1.15 | HPSH_01030 or HPSH_07745 or MetaCyc_GHHZ_206_MONOMER or MetaCyc_GHHZ_1544_MONOMER | -
ATP:glycerol 3-phosphotransferase | H(+) + sn-glycerol 3-phosphate(2-) + ADP ⇌ ATP + alditol | intracellular | 2.7.1.30 | - | -
ATP:1,2-diacylglycerol 3-phosphotransferase | H(+) + a 1,2-diacylglycerol-3-phosphate + ADP ⇌ ATP + 1,2-diacyl-sn-glycerol | intracellular | 2.7.1.107 | HPSH_03355 or MetaCyc_GHHZ_668_MONOMER | -
1,2-diacyl-sn-glycerol 3-phosphate phosphohydrolase | 1,2-diacyl-sn-glycerol + phosphate ⇌ a 1,2-diacylglycerol-3-phosphate + H2O | intracellular | 3.1.3.4, 3.1.3.81 | HPSH_03355 | -